eciCG875_repaired (xueliang20/MPECMM), a genome-scale metabolic model of Corynebacterium glutamicum ATCC 13032: subsystems with one or two reactions
The model file names no subsystems; reactions are grouped by the subsystem or pathway that their identifiers have in BiGG, VMH, KEGG or MetaCyc, so a group may be only a fragment of its pathway.

Benzoate degradation
- CoA + oxadpcoa ⇌ Acetyl-CoA + Succinyl-CoA in the cytosol. 3-oxoadipyl-CoA thiolase (EC 2.3.1.16, 2.3.1.174), no gene assigned.

1 2 Propanediol Catabolism
- H+ + ppal + NADH ⇌ ppoh + NAD+ in the cytosol. Alcohol dehydrogenase Propanal (EC 1.1.1.1, 1.1.1.2, 1.1.1.202), no gene assigned.

Redox Metabolism
- Formaldehyde + H2O + NAD+ ⇌ Formate + 2 H+ + NADH in the cytosol. Aldehyde dehydrogenase  formaldehyde  NAD (EC 1.2.1.46), no gene assigned.
- forcoa + H2O ⇌ CoA + Formate + H+ in the cytosol. Formyl coa hydrolase (EC 3.1.2.10), no gene assigned.

Sulfur metabolism
- aacald + H2O + NAD+ ⇌ 2 H+ + Glycine + NADH in the cytosol. Aminoacetaldehyde oxidation, no gene assigned.
- 3e-06 prot_Q8NLW9 + 5 H+ + 3 NADPH + Sulfite ⇌ 3 H2O + 3 NADP+ + Hydrogen sulfide in the cytosol. SULRi_No1, no gene assigned.

Pentose and glucuronate interconversions
- H+ [extracellular space] + rbt [extracellular space] ⇌ H+ [cytosol] + rbt [cytosol]. Ribitol transport in via proton symporter, no gene assigned.
- NAD+ + rbt ⇌ H+ + NADH + rbl_D in the cytosol. Ribitol dehydrogenase (EC 1.1.1.56), no gene assigned.

Amino acids and related molecules
- H2O + S-Ribosyl-L-homocysteine ⇌ L-Homocysteine + D-Ribose in the cytosol. 5 deoxyribos 5 ylhomocysteinase (EC 4.4.1.21), no gene assigned.
- 9e-06 prot_Q8NN95 + L-Cysteine + H2O ⇌ H+ + Hydrogen sulfide + Ammonium + Pyruvate in the cytosol. Tryptophanase  L cysteine (EC 4.4.1.1, 4.4.1.28, 4.4.1.8), no gene assigned.

Alternate Carbon and Nitrogen source, Amines and Polyamines Metabolism
- 2e-05 prot_Q8NSW9 + Betaine aldehyde + NADP+ + H2O ⇌ NADPH + Glycine betaine + 2 H+ in the cytosol. Betaine-aldehyde dehydrogenase (EC 1.2.1.8), no gene assigned.
- 4e-06 prot_Q8NU64 + Creatinine + H2O ⇌ N-methylhydantoin + Ammonium in the cytosol. Creatinine iminohydrolase, no gene assigned.

Butanoate metabolism
- 6.8e-05 prot_Q8NMA8 + H2O + CO2 ⇌ H+ + Bicarbonate in the cytosol. HCO3 equilibration reaction (EC 4.2.1.1), no gene assigned.
- 7.5e-05 prot_Q8NMA4 + diact + NADH + H+ ⇌ actn_S + NAD+ in the cytosol. SAOR_No1, no gene assigned.

Starch and sucrose metabolism
- 2.2e-05 prot_Q8NTJ0 + cellb + H2O ⇌ 2 D-Glucose in the cytosol. Beta-glucosidase (EC 3.2.1.21, 3.2.1.74), no gene assigned.

Alternate Carbon, Ascorbate and Aldarate Metabolism
- 2.6e-05 prot_Q8NT58 + 25dop + H2O + NADP+ ⇌ 2-Oxoglutarate + 2 H+ + NADPH in the cytosol. Ketoglutarate semialdehyde dehydrogenase, no gene assigned.

Ascorbate and aldarate metabolism
- 2e-05 prot_Q8NSW9 + glcurn + 2 H2O + NAD+ ⇌ D-Glucarate + 3 H+ + NADH in the cytosol. Aldehyde dehydrogenase  D Glucuronolactone  NADH (EC 1.2.1.3), no gene assigned.
- 1e-06 prot_Q8NMB0 + glcurn + 2 H2O + NAD+ ⇌ D-Glucarate + 3 H+ + NADH in the cytosol. Aldehyde dehydrogenase  D Glucuronolactone  NADH (EC 1.2.1.3), no gene assigned.

Lysine degradation
- 2e-05 prot_Q8NSW9 + H2O + mmtsa + NAD+ ⇌ 2 H+ + mmal + NADH in the cytosol. ALDH_1_No1, no gene assigned.
- 1e-06 prot_Q8NMB0 + H2O + mmtsa + NAD+ ⇌ 2 H+ + mmal + NADH in the cytosol. ALDH_1_No2, no gene assigned.

Raffinose Metabolism
- 2e-06 prot_Q8NRD6 + H2O + raffin ⇌ D-Fructose + melib in the cytosol. Raffinose hydrolyzing enzyme (EC 3.2.1.26), no gene assigned.
- 9e-06 prot_Q8NMD5 + H2O + raffin ⇌ D-Fructose + melib in the cytosol. Raffinose hydrolyzing enzyme (EC 3.2.1.26), no gene assigned.

Sugar Metabolism
- Maltoheptaose ⇌ motre in the cytosol. MOTS, no gene assigned.
- H2O + motre ⇌ Maltopentaose + Trehalose in the cytosol. MOTH, no gene assigned.

Glyoxylate Biosynthesis
- H+ + H2O + 1p3h5c ⇌ 4hglusa in the cytosol. PHCHGS, no gene assigned.

Oxidoreduction of electron transfer metabolites
- H+ + NADPH + Succinyl-CoA ⇌ CoA + NADP+ + Succinic semialdehyde in the cytosol. Succinyl-coA reductase (NADPH) (EC 1.2.1.76), no gene assigned.
- 4.5 H+ [cytosol] + NADH [cytosol] + Ubiquinone-8 [cytosol] ⇌ 3.5 H+ [extracellular space] + NAD+ [cytosol] + Ubiquinol-8 [cytosol]. NADH dehydrogenase (ubiquinone-8 & 3.5 protons) (EC 1.6.5.3), no gene assigned.

Amino Acid Metabolism
- 1.4e-05 prot_Q8NU48 + L-Glutamate 5-semialdehyde + H2O + NAD+ ⇌ NADH + 2 H+ + L-Glutamate in the cytosol. PUTA3 (EC 1.2.1.88, 1.5.1.12), no gene assigned.

Aminosugars metabolism
- N-Acetyl-D-glucosamine 6-phosphate ⇌ N-Acetyl-D-glucosamine 1-phosphate in the cytosol. Phosphoacetylglucosamine mutase (EC 5.4.2.3), no gene assigned.

Fructose and mannose metabolism
- GTP + H+ + D-Mannose 1-phosphate ⇌ GDP-D-mannose + Diphosphate in the cytosol. Mannose 1 phosphate guanylyltransferase (EC 2.7.7.13), no gene assigned.
- 9e-06 prot_P19537 + D-Fructose 1-phosphate ⇌ Dihydroxyacetone phosphate + D-Glyceraldehyde in the cytosol. D Fructose 1 phosphate D glyceraldehyde 3 phosphate lyase (EC 4.1.2.13), no gene assigned.

Nucleotide sugars metabolism
- dTDPglucose ⇌ dtdpgal in the cytosol. UDPglucose 4-epimerase, no gene assigned.

Cell wall
- 7e-06 prot_Q8NLT5 + chitob + H2O ⇌ 2 N-Acetyl-D-glucosamine in the cytosol. Hexosaminidase (EC 3.2.1.52), no gene assigned.

Energy Production and Conversion
- 0.00012 prot_P50216 + Isocitrate + NADP+ ⇌ H+ + NADPH + osuc in the cytosol. Isocitrate:NADP+ oxidoreductase (decarboxylating), no gene assigned.
- 0.00012 prot_P50216 + H+ + osuc ⇌ 2-Oxoglutarate + CO2 in the cytosol. Oxalosuccinate carboxy-lyase (2-oxoglutarate-forming), no gene assigned.

TCA cycle
- mql6 + Fumarate ⇌ mqn6 + Succinate in the cytosol. FRD5 (EC 1.3.99.1), no gene assigned.
- dhlam + NAD+ ⇌ H+ + lpam + NADH in the cytosol. Pyruvate dehydrogenase (dihydrolipoamide dehydrogenase) reversible (EC 1.8.1, 1.8.1.4), no gene assigned.

Coenzymes and prosthetic groups
- 5-amino-1-(5-phospho-D-ribosyl)imidazole + H2O ⇌ 4ahmmp + Glycolaldehyde + 0.5 O2 + Phosphate in the cytosol. 4 amino 5 hydroxymethyl 2 methylpyrimidine synthetase, no gene assigned.

4 hydroxyphenylacetate catabolism
- 4hphac + H+ + NADH + O2 ⇌ 34dhpha + H2O + NAD+ in the cytosol. 4 hydroxyphenylacetate 3 monooxygenase nadh (EC 1.14.14.9), no gene assigned.
- 34dhpha + O2 ⇌ 5cmhmsa + H+ in the cytosol. 3 4 dihydroxyphenylacetate 2 3 dioxygenase (EC 1.13.11.15), no gene assigned.

Energy Metabolism
- FADH2 + Menaquinone 8 ⇌ FAD + Menaquinol 8 in the cytosol. Menaquinone:FAD oxidoreductase, no gene assigned.

Cofactor Metabolism
- Isochorismate + Succinic semialdehyde ⇌ 2shchc + Pyruvate in the cytosol. SHCHCS, no gene assigned.

Vitamin B12 metabolism
- 0.000175 prot_Q8NNJ9 + Adenosyl cobinamide + GTP ⇌ Adenosyl cobinamide phosphate + GDP + H+ in the cytosol. ADOCBIK2_No1, no gene assigned.

Riboflavin metabolism
- 3.4e-05 prot_Q8NQ52 + GTP + 3 H2O ⇌ 25dhpp + Formate + 2 H+ + Diphosphate in the cytosol. GTP cyclohydrolase II, no gene assigned.
- 7.9e-05 prot_Q8NQ50 + 25dhpp + H+ + H2O ⇌ 5-Amino-6-(5-phosphoribosylamino)uracil + Ammonium in the cytosol. Diaminohydroxyphosphoribosylaminopyrimidine deaminase, no gene assigned.

Terpenoid Biosynthesis
- 1.5e-05 prot_Q8NP12 + 2-C-methyl-D-erythritol 2,4-cyclodiphosphate + 2 Reduced ferredoxin + H+ ⇌ 2 Oxidized ferredoxin + 1-hydroxy-2-methyl-2-(E)-butenyl 4-diphosphate + H2O in the cytosol. 2-C-methyl-D-erythritol 2,4 cyclodiphosphate dehydratase (ferredoxin utilizing), no gene assigned.

Cofactor biosynthesis: Vitamin B12
- 3.7e-05 prot_Q8NQF3 + H+ + NADH + O2 + pre3a ⇌ H2O + NAD+ + pre3b in the cytosol. Precorrin-3B synthase, no gene assigned.

Vitamin B12 and protoheme metabolism
- 0.000108 prot_Q8NLX3 + Co2+ + scl ⇌ cbshclin + 2 H+ in the cytosol. SCL_No1, no gene assigned.

Selenoamino acid metabolism
- 8e-06 prot_Q8NLX2 + sel + ATP + H+ ⇌ adsel + Diphosphate in the cytosol. Selenate adenylyltransferase (EC 2.7.7.4), no gene assigned.
- 1e-05 prot_Q8NLX1 + sel + ATP + H+ ⇌ adsel + Diphosphate in the cytosol. Selenate adenylyltransferase (EC 2.7.7.4), no gene assigned.

Cysteine and methionine metabolism
- 1e-06 prot_Q8NML1 + Hydrogen sulfide + O-Phospho-L-serine ⇌ L-Cysteine + Phosphate in the cytosol. CYST_II_No1, no gene assigned.

Fatty acid biosynthesis
- H2O + ATP + CO2 + Holo-[carboxylase] ⇌ 2 H+ + Phosphate + ADP + carboxybiotin-carboxyl-carrier protein in the cytosol. Biotin carboxylase (EC 6.3.4.14, 6.4.1.1), no gene assigned.

Folate biosynthesis
- 8e-06 prot_Q8NS39 + fol + 2 H+ + 2 NADPH ⇌ 2 NADP+ + 5,6,7,8-Tetrahydrofolate in the cytosol. 5,6,7,8-Tetrahydrofolate:NADP+ oxidoreductase (EC 1.5.1.3), no gene assigned.

Glutathione metabolism
- 5e-06 prot_Q8NRP4 + 5oxpro + ATP + 2 H2O ⇌ ADP + Phosphate + H+ + L-Glutamate in the cytosol. 5-Oxoproline amidohydrolase (ATP-hydrolysing) (ir) (EC 3.5.2.9), no gene assigned.
- 2 Reduced glutathione + Hydrogen peroxide ⇌ Oxidized glutathione + 2 H2O in the cytosol. Glutathione peridoxase (EC 1.11.1.9), no gene assigned.

Aromatic Compound degradation
- ATP + H2O + phenol ⇌ AMP + 2 H+ + Phosphate + pphos in the cytosol. Phenylphosphate synthase (EC 2.7.9.-), no gene assigned.
- CO2 + H2O + pphos ⇌ 4hbz + H+ + Phosphate in the cytosol. Phenylphosphate carboxylase (EC 6.4.1.-), no gene assigned.

Pyruvate Met
- Acetyl phosphate + H2O ⇌ 2 H+ + Acetate + Phosphate in the cytosol. Acylphosphatase (2) (EC 3.6.1.7), no gene assigned.

Aromatic Compounds Degradation, Toluene Pathway
- O2 + catechol ⇌ 2hmcnsad in the cytosol. Catechol 2 3 dioxygenase (EC 1.13.11.2), no gene assigned.

Cofactor biosynthesis: Thiamine (B1)
- 0.000103 prot_Q8NNY8 + Glycine + O2 ⇌ Hydrogen peroxide + imgly in the cytosol. Glycine oxidase (ThiO), no gene assigned.

Gluconeogenesis
- 4e-05 prot_Q8NNJ2 + CoA + adhlam ⇌ dhlam + Acetyl-CoA in the cytosol. Pyruvate dehydrogenase (dihydrolipoamide) reversible (EC 2.3.1.12, 2.3.1.168), no gene assigned.

Glyoxylate and dicarboxylate metabolism
- Glyoxylate + H2O + NAD+ ⇌ 2 H+ + NADH + oxa in the cytosol. Glyoxylate oxidase, no gene assigned.

Other Amino Acid Metabolism
- H+ + nh4oh ⇌ H2O + Ammonium in the cytosol. NH4OH dissociation, no gene assigned.
- chol + NAD+ ⇌ Betaine aldehyde + H+ + NADH in the cytosol. Choline dehydrogenase (EC 1.1.1.1), no gene assigned.

Lipopolysaccharide Biosynthesis / Recycling
- (R)-3-Hydroxytetradecanoyl-[acyl-carrier protein] + UDP-3-O-(3-hydroxytetradecanoyl)-D-glucosamine ⇌ acyl carrier protein + H+ + UDP-2,3-bis(3-hydroxytetradecanoyl)glucosamine in the cytosol. UDP-3-O-(3-hydroxymyristoyl)glucosamine acyltransferase (EC 2.3.1.191), no gene assigned.
- (R)-3-Hydroxytetradecanoyl-[acyl-carrier protein] + UDP-N-acetyl-D-glucosamine ⇌ acyl carrier protein + UDP-3-O-(3-hydroxytetradecanoyl)-N-acetylglucosamine in the cytosol. UDP-N-acetylglucosamine acyltransferase (EC 2.3.1.129), no gene assigned.

Lipids
- Acetyl-CoA + 17 H+ + 6 Malonyl-CoA + 12 NADPH ⇌ 6 CO2 + 7 CoA + 5 H2O + 12 NADP+ + tetradecanoate (n-C14:0) in the cytosol. B-ketoacyl synthetase (n-C14:0) (EC 2.3.1.41), no gene assigned.
- 0.000141 prot_Q8NTL8 + NAD+ + Palmitoyl-CoA (n-C16:0CoA) ⇌ H+ + Trans-Hexadec-2-enoyl-CoA + NADH in the cytosol. Acyl-CoA dehydrogenase (hexadecanoyl-CoA), no gene assigned.

Fatty acid elongation
- Acetyl-CoA + 20 H+ + 7 Malonyl-CoA + 14 NADPH ⇌ 7 CO2 + 8 CoA + 6 H2O + Hexadecanoate (n-C16:0) + 14 NADP+ in the cytosol. B-ketoacyl synthetase (palmitate, n-C16:0) (EC 2.3.1.41, 2.3.1.85), no gene assigned.

Amino acid metabolism: Cysteine and Methionine metabolism
- DNA + S-Adenosyl-L-methionine ⇌ S-Adenosyl-L-homocysteine + dna5mtc + H+ in the cytosol. DNA (cytosine-5-)-methyltransferase (EC 2.1.1.37), no gene assigned.

Biomass and maintenance functions
- ATP + H2O ⇌ Phosphate + ADP + H+ in the cytosol. Nucleoside-triphosphatase (ATP) (EC 3.6.1.5, 3.6.3.34, 3.6.3.20, 3.6.3.53, 3.6.3.8, 3.6.3.32, 3.6.4.12, 3.6.3.48, 3.6.3.40, 3.6.3.9, 3.6.3.23, 3.6.3.22, 3.6.3.54, 3.6.3.1, 3.6.1.8, 3.6.3.29, 3.6.3.17, 3.6.3.50, 3.6.3.39, 3.6.3.19, 3.6.3.4, 3.6.3.35, 3.6.3.16, 3.6.4.4, 3.6.3.37, 3.6.4.8, 3.6.3.31, 3.6.3.6, 3.6.4.5, 3.6.3.52, 3.6.3.2, 3.6.3.14, 3.6.3.51, 3.6.3.25, 3.6.3.38, 3.6.3.33, 3.6.3.43, 3.6.4.10, 3.6.4.13, 3.6.3.3, 3.6.3.10, 3.6.3.24, 3.6.3.44, 3.6.3.15, 3.6.3.5, 3.6.1.3, 3.6.1.15, 3.6.4.2, 3.6.4.3, 3.6.3.42, 3.6.3.11, 3.6.3.28, 3.6.3.30, 3.6.4.1, 3.6.4.11, 3.6.3.47, 3.6.4.6, 3.6.3.36, 3.6.3.21, 3.6.3.12, 3.6.3.18, 3.6.3.26, 3.6.3.27, 3.6.3.7, 3.6.4.9, 3.6.4.7, 3.6.3.46, 3.6.3.41, 3.6.3.49), no gene assigned.

Pyrimidine metabolism
- CTP + H2O + H+ ⇌ Ammonium + UTP in the cytosol. DCTP deaminase (EC 3.5.4.13), no gene assigned.

Cholesterol metabolism
- 1.9e-05 prot_Q8NSP2 + Farnesyl diphosphate + Isopentenyl diphosphate ⇌ ggdp + Diphosphate in the cytosol. Farnesyltranstransferase (EC 2.5.1.29), no gene assigned.
- 2.1e-05 prot_Q8NNM1 + Farnesyl diphosphate + Isopentenyl diphosphate ⇌ ggdp + Diphosphate in the cytosol. Farnesyltranstransferase (EC 2.5.1.29), no gene assigned.

ROS Detoxification
- 2 Superoxide anion + 2 H+ ⇌ O2 + Hydrogen peroxide in the cytosol. Superoxide dismutase (EC 1.15.1.1), no gene assigned.
- 2 Hydrogen peroxide ⇌ 2 H2O + O2 in the cytosol. Catalase (EC 1.11.1.21, 1.11.1.6), no gene assigned.

Respiration
- ATP + Phosphate ⇌ ADP + Diphosphate in the cytosol. PPKr, no gene assigned.

Methane metabolism
- Formate + NAD+ ⇌ CO2 + NADH in the cytosol. Formate dehydrogenase (EC 1.2.1.2), no gene assigned.

Respiratory chain
- 4e-06 prot_Q8NRY8 + mqn6 + D-Lactate ⇌ Pyruvate + mql6 in the cytosol. LDH D1, no gene assigned.

IMP Biosynthesis
- 5-amino-1-(5-phospho-D-ribosyl)imidazole + CO2 ⇌ 5-amino-1-(5-phospho-D-ribosyl)imidazole-4-carboxylate + H+ in the cytosol. Phosphoribosylaminoimidazole carboxylase (EC 4.1.1.21), no gene assigned.

UTP/CTP de novo Synthesis
- 2e-06 prot_Q8NQC0 + mqn6 + (S)-Dihydroorotate ⇌ mql6 + Orotate in the cytosol. DHORD3 (EC 1.3.3.1), no gene assigned.

Secondary transporters
- 2ddglcn [extracellular space] + H+ [extracellular space] ⇌ 2ddglcn [cytosol] + H+ [cytosol]. 2-dehydro-3-deoxy-D-gluconate transport via proton symport, reversible, no gene assigned.

SUCC transport
- ATP [cytosol] + H2O [cytosol] + Succinate [extracellular space] ⇌ ADP [cytosol] + H+ [cytosol] + Phosphate [cytosol] + Succinate [cytosol]. Succinate transport via ABC system, no gene assigned.

Transport, ABC system
- ATP [cytosol] + H2O [cytosol] + Urea [extracellular space] ⇌ ADP [cytosol] + H+ [cytosol] + Phosphate [cytosol] + Urea [cytosol]. Urea transport via ABC system, no gene assigned.

Metabolism of other amino acids: Selenoamino acid metabolism
- 1.5e-05 prot_Q8NRZ4 + ATP + selmeth + tRNA(Met) ⇌ AMP + Diphosphate + selmethtrna in the cytosol. SEMETTL_c_No1, no gene assigned.

Phenylalanine, tyrosine and tryptophan biosynthesis
- 0.001323 prot_P10341 + Largn ⇌ CO2 + H2O + L-Phenylalanine in the cytosol. L-Arogenate hydro-lyase (EC 4.2.1.51, 4.2.1.91), no gene assigned.

Phenylalanine metabolism
- 3e-06 prot_Q8NLD0 + FAD + H2O + phe_D ⇌ FADH2 + Ammonium + Phenylpyruvate in the cytosol. D Amino acid dehydrogenase  phe D, no gene assigned.

Amino acid metabolism: Valine, Leucine and Isoleucine biosynthesis
- 8e-06 prot_P94631 + NAD+ + r3mmal ⇌ 2-Oxobutanoate + CO2 + NADH in the cytosol. D-erythro-3-methylmalate: NAD oxidoreductase, no gene assigned.

UREA CYCLE
- 1.2e-05 prot_Q79VE5 + 2abut + 2-Oxoglutarate ⇌ 2-Oxobutanoate + L-Glutamate in the cytosol. Alanine Transaminase (EC 2.6.1.42), no gene assigned.